Lysine biosynthesis in Thiobacillus denitrificans ATCC 25259
Subsystem of KBase model GCF_000012745.1, a genome-scale metabolic model of Thiobacillus denitrificans ATCC 25259. It holds 8 reactions and 5 genes.
The model file names no subsystems; reactions are grouped by the subsystem or pathway that their identifiers have in BiGG, VMH, KEGG or MetaCyc, so a group may be only a fragment of its pathway.

- L-2-Amino-6-oxopimelate -> H2O + H+ + tetrahydrodipicolinate in the cytosol. rxn03012 (EC 3.5.99.-), no gene assigned.
- CoA + N-Succinyl-L-2-amino-6-oxopimelate -> H2O + Succinyl-CoA + tetrahydrodipicolinate in the cytosol. Succinyl-CoA:2,3,4,5-tetrahydropyridine-2,6-dicarboxylate N-succinyltransferase (EC 2.3.1.117), encoded by TBD_RS06125.
- H2O + N-Succinyl-L-2,6-diaminopimelate <-> Succinate + LL-2,6-Diaminopimelate in the cytosol. N-Succinyl-LL-2,6-diaminoheptanedioate amidohydrolase (EC 3.5.1.18), encoded by TBD_RS06380.
- LL-2,6-Diaminopimelate <-> meso-2,6-Diaminopimelate in the cytosol. LL-2,6-Diaminoheptanedioate 2-epimerase (EC 5.1.1.7), encoded by TBD_RS12680.
- ATP + meso-2,6-Diaminopimelate + UDP-N-acetylmuramoyl-L-alanyl-D-glutamate -> ADP + Phosphate + H+ + UDP-N-acetylmuramoyl-L-alanyl-D-gamma-glutamyl-meso-2-6-diaminopimelate in the cytosol. UDP-N-acetylmuramoyl-L-alanyl-D-glutamate:(L)-meso-2,6-diaminoheptanedioate gamma-ligase (ADP-forming) (EC 6.3.2.13), encoded by TBD_RS00570.
- ATP + Ala-Ala + UDP-N-acetylmuramoyl-L-alanyl-D-gamma-glutamyl-meso-2-6-diaminopimelate -> ADP + Phosphate + H+ + UDP-N-acetylmuramoyl-L-alanyl-D-glutamyl-6-carboxy-L-lysyl-D-alanyl- D-alanine in the cytosol. UDP-N-acetylmuramoyl-L-alanyl-D-glutamyl-meso-2,6-diaminoheptanedioate:D-alanyl-D-alanine ligase(ADP-forming) (EC 6.3.2.10, 6.3.2.15), no gene assigned.
- H+ + meso-2,6-Diaminopimelate -> CO2 + L-Lysine in the cytosol. meso-2,6-diaminoheptanedioate carboxy-lyase (L-lysine-forming) (EC 4.1.1.20), encoded by TBD_RS01135.
- NADPH + H+ + Dihydrodipicolinate -> NADP + tetrahydrodipicolinate in the cytosol. 2,3,4,5-Tetrahydrodipicolinate:NADP+ oxidoreductase (EC 1.3.1.26), no gene assigned.